Biosynthesis of unsaturated fatty acids in Pseudomonas fluorescens (strain Pf-5 / ATCC BAA-477)
Subsystem of Path2Models BMID000000140239, a genome-scale metabolic model of Pseudomonas fluorescens (strain Pf-5 / ATCC BAA-477). It holds 20 reactions and 28 genes.
The model assigns no subsystems; reactions are grouped by the KEGG pathway of their KEGG reaction, so a group may be only a fragment of its pathway. Arrows are two-way because the pipeline did not curate directions.

1. R07765 (MNXR1839_i), EC 1.3.1.93
   H(+) + NADH(2-) + (2E)-Octadecenoyl-[acp] <-> Octadecanoyl-[acyl-carrier protein] + NAD(+)  (intracellular)
   Genes: PFL_3306

2. R07764 (MNXR148_i), EC 4.2.1.134
   H2O + (2E)-Octadecenoyl-[acp] <-> 3-Hydroxyoctadecanoyl-[acp]  (intracellular)
   Genes: PFL_1187

3. R07763 (MNXR192_i), EC 1.1.1.100
   H(+) + 3-Oxostearoyl-[acp] + NADPH <-> 3-Hydroxyoctadecanoyl-[acp] + NADP(+)  (intracellular)
   Genes: PFL_0252 or PFL_0462 or PFL_0705 or PFL_1364 or PFL_1796 or PFL_1850 or PFL_2940 or PFL_3223 or PFL_3647 or PFL_4842

4. R07759 (MNXR60504_i), EC 1.1.1.-, 1.1.1.211, 1.1.1.330
   H(+) + 3-oxooctadecanoyl-CoA(4-) + NADPH <-> 3-hydroxyoctadecanoyl-CoA(4-) + NADP(+)  (intracellular)
   Genes: PFL_0252 or PFL_0462 or PFL_0705 or PFL_1364 or PFL_1796 or PFL_1850 or PFL_2940 or PFL_3223 or PFL_3647 or PFL_4842

5. R07762 (MNXR36453_i), EC 2.3.1.179, 2.3.1.199, 2.3.1.41
   CO(2) + 3-Oxostearoyl-[acp] + holo-[acyl-carrier protein] <-> carboxyacetyl-[acyl-carrier protein] + palmitoyl-[acyl-carrier protein]  (intracellular)
   Genes: PFL_0461 or PFL_1798 or PFL_3434 or PFL_0464 or PFL_1736 or PFL_3001

6. R07951 (MNXR44311_i), EC 4.2.1.-
   H2O + (2E,6Z,9Z,12Z,15Z,18Z)-Tetracosahexa-2,6,9,12,15,18-enoyl-CoA <-> (6Z,9Z,12Z,15Z,18Z)-3-Hydroxytetracosapenta-6,9,12,15,18-enoyl-CoA  (intracellular)
   Genes: PFL_1836 or PFL_1940

7. R08273 (MNXR60725_i), EC 3.1.2.-
   H2O + (13Z,16Z)-Docosadi-13,16-enoyl-CoA <-> 2 H(+) + CoA + 13,16-Docosadienoic acid  (intracellular)
   Genes: PFL_6167

8. Palmitoyl-CoA hydrolase (MNXR1988_i), EC 3.1.2.2, 3.1.2.22
   H2O + palmitoyl-CoA <-> H(+) + palmitate + CoA  (intracellular)
   Genes: PFL_6121 or PFL_5401 or PFL_4278 or PFL_2943 or PFL_3528 or PFL_4598 or PFL_4599

9. Stearoyl-CoA hydrolase (MNXR1990_i), EC 3.1.2.2, 3.1.2.20
   H2O + stearoyl-CoA(4-) <-> H(+) + CoA + stearate  (intracellular)
   Genes: PFL_5401 or PFL_4278

10. Oleoyl-CoA hydrolase (MNXR1991_i), EC 3.1.2.-, 3.1.2.2, 3.1.2.20
   H2O + oleoyl-CoA(4-) <-> H(+) + CoA + oleate  (intracellular)
   Genes: PFL_5401 or PFL_4278

11. R08188 (MNXR60689_i), EC 3.1.2.-
   H(+) + CoA + nervonate <-> (Z)-15-tetracosenoyl-CoA + H2O  (intracellular)
   Genes: PFL_6167

12. R08187 (MNXR60688_i), EC 3.1.2.-
   H(+) + erucate + CoA <-> (13Z)-docos-13-enoyl-CoA + H2O  (intracellular)
   Genes: PFL_6167

13. R08186 (MNXR60687_i), EC 3.1.2.-
   H(+) + CoA + gondoate <-> (11Z)-eicos-11-enoyl-CoA + H2O  (intracellular)
   Genes: PFL_6167

14. R08185 (MNXR60686_i), EC 3.1.2.-
   H(+) + CoA + lignocerate <-> tetracosanoyl-CoA + H2O  (intracellular)
   Genes: PFL_6167

15. R08184 (MNXR60685_i), EC 3.1.2.-
   H(+) + CoA + behenate <-> behenoyl-CoA + H2O  (intracellular)
   Genes: PFL_6167

16. R08191 (MNXR60691_i), EC 3.1.2.-
   H2O + (7Z,10Z,13Z,16Z)-Docosatetraenoyl-CoA <-> 2 H(+) + CoA + adrenic acid  (intracellular)
   Genes: PFL_6167

17. R08190 (MNXR17916_i), EC 3.1.2.-
   H2O + (11Z,14Z)-icosa-11,14-dienoyl-CoA <-> H(+) + eicosadienoate + CoA  (intracellular)
   Genes: PFL_6167

18. R08189 (MNXR60690_i), EC 3.1.2.-
   H2O + (7Z,10Z,13Z,16Z,19Z)-Docosapentaenoyl-CoA <-> 2 H(+) + CoA + all-cis-7,10,13,16,19-docosapentaenoate  (intracellular)
   Genes: PFL_6167

19. R08192 (MNXR60692_i), EC 3.1.2.-
   H2O + eicosatrienoyl-CoA <-> H(+) + CoA + eicosatrienoate  (intracellular)
   Genes: PFL_6167

20. R07935 (MNXR44302_i), EC 4.2.1.-, 4.2.1.74
   H2O + (2E,6Z,9Z,12Z,15Z,18Z,21Z)-Tetracosahepta-2,6,9,12,15,18,21-enoyl- CoA <-> (6Z,9Z,12Z,15Z,18Z,21Z)-3-Hydroxytetracosahexa-6,9,12,15,18,21- enoyl-CoA  (intracellular)
   Genes: PFL_1836 or PFL_1940